Cardiolipin Biosynthesis CL(a-13:0/17:0/19:0/20:0) (SMP0664764)

Organism: Rattus norvegicus
Category: Metabolite Pathway / Metabolic
Propagated by homology from SMP0224254

Description:
Cardiolipin (CL) is an important component of the inner mitochondrial membrane where it constitutes about 20% of the total lipid composition. It is essential for the optimal function of numerous enzymes that are involved in mitochondrial energy metabolism (Wikipedia). Cardiolipin biosynthesis occurs mainly in the mitochondria, but there also exists an alternative synthesis route for CDP-diacylglycerol that takes place in the endoplasmic reticulum. This second route may supplement this pathway. All membrane-localized enzymes are coloured dark green in the image. First, dihydroxyacetone phosphate (or glycerone phosphate) from glycolysis is used by the cytosolic enzyme glycerol-3-phosphate dehydrogenase [NAD(+)] to synthesize sn-glycerol 3-phosphate. Second, the mitochondrial outer membrane enzyme glycerol-3-phosphate acyltransferase esterifies an acyl-group to the sn-1 position of sn-glycerol 3-phosphate to form 1-acyl-sn-glycerol 3-phosphate (lysophosphatidic acid or LPA). Third, the enzyme 1-acyl-sn-glycerol-3-phosphate acyltransferase converts LPA into phosphatidic acid (PA or 1,2-diacyl-sn-glycerol 3-phosphate) by esterifying an acyl-group to the sn-2 position of the glycerol backbone. PA is then transferred to the inner mitochondrial membrane to continue cardiolipin synthesis. Fourth, magnesium-dependent phosphatidate cytidylyltransferase catalyzes the conversion of PA into CDP-diacylglycerol. Fifth, CDP-diacylglycerol--glycerol-3-phosphate 3-phosphatidyltransferase synthesizes phosphatidylglycerophosphate (PGP). Sixth, phosphatidylglycerophosphatase and protein-tyrosine phosphatase dephosphorylates PGP to form phosphatidylglycerol (PG). Last, cardiolipin synthase catalyzes the synthesis of cardiolipin by transferring a phosphatidyl group from a second CDP-diacylglycerol to PG. It requires a divalent metal cation cofactor.

References:
PMID 15057822, PMID 22673903, PMID 15489334, PMID 15632090